# Metabolic pathways - Eucalyptus grandis (rose gum) (part 1 of 13)
KEGG pathway egr01100
Organism: Eucalyptus grandis (rose gum) (Eukaryotes > Plants > Eudicots > Myrtle family)
Derived from the reference map by orthology, which does not show that the pathway is active here.
Class: Pathway map

[Fatty acid biosynthesis, elongation (module M00083, complete in this genome)]
(1) Acetyl-[acyl-carrier protein] + Malonyl-[acyl-carrier protein] <=> Acetoacetyl-[acp]. Acetyl-[acyl-carrier protein] + Malonyl-[acyl-carrier protein] <=> Acetoacetyl-[acp] + CO2 + Acyl-carrier protein (R04355, EC 2.3.1.179). Catalysed by 3-oxoacyl-[acyl-carrier-protein] synthase II: 104424701, 104436391, 104438006, 104440798, 104441672.
(2) Acetoacetyl-[acp] <=> (3R)-3-Hydroxybutanoyl-[acyl-carrier protein]. (3R)-3-Hydroxybutanoyl-[acyl-carrier protein] + NADP+ <=> Acetoacetyl-[acp] + NADPH + H+ (R04533, EC 1.1.1.100). Catalysed by 3-oxoacyl-[acyl-carrier protein] reductase: 104415707, 104425252, 104425253, 104425255, 104425256, 104425260, 104433644, 104442820.
(3) (3R)-3-Hydroxybutanoyl-[acyl-carrier protein] <=> But-2-enoyl-[acyl-carrier protein]. (3R)-3-Hydroxybutanoyl-[acyl-carrier protein] <=> But-2-enoyl-[acyl-carrier protein] + H2O (R04428, EC 4.2.1.59). Catalysed by 3-hydroxyacyl-[acyl-carrier-protein] dehydratase: 104419917.
(4) But-2-enoyl-[acyl-carrier protein] <=> Butyryl-[acp]. Butyryl-[acp] + NAD+ <=> But-2-enoyl-[acyl-carrier protein] + NADH + H+ (R04429, EC 1.3.1.9). Catalysed by enoyl-[acyl-carrier protein] reductase I: 104432956, 104445826. Alternatively: Butyryl-[acp] + NADP+ <=> But-2-enoyl-[acyl-carrier protein] + NADPH + H+ (R04430, EC 1.3.1.10, 1.3.1.-). Catalysed by enoyl-[acyl-carrier protein] reductase I: 104432956, 104445826; mitochondrial enoyl-[acyl-carrier protein] reductase / trans-2-enoyl-CoA reductase: 104432824, 104445446, 120286245.
(5) Butyryl-[acp] + Malonyl-[acyl-carrier protein] <=> 3-Oxohexanoyl-[acp]. Butyryl-[acp] + Malonyl-[acyl-carrier protein] <=> 3-Oxohexanoyl-[acp] + CO2 + Acyl-carrier protein (R04952, EC 2.3.1.179). Catalysed by 3-oxoacyl-[acyl-carrier-protein] synthase II: 104424701, 104436391, 104438006, 104440798, 104441672.
(6) 3-Oxohexanoyl-[acp] <=> (3R)-3-Hydroxyhexanoyl-[acyl-carrier protein]. (3R)-3-Hydroxyhexanoyl-[acyl-carrier protein] + NADP+ <=> 3-Oxohexanoyl-[acp] + NADPH + H+ (R04953, EC 1.1.1.100). Catalysed by 3-oxoacyl-[acyl-carrier protein] reductase: 104415707, 104425252, 104425253, 104425255, 104425256, 104425260, 104433644, 104442820.
(7) (3R)-3-Hydroxyhexanoyl-[acyl-carrier protein] <=> trans-Hex-2-enoyl-[acp]. (3R)-3-Hydroxyhexanoyl-[acyl-carrier protein] <=> trans-Hex-2-enoyl-[acp] + H2O (R04954, EC 4.2.1.59). Catalysed by 3-hydroxyacyl-[acyl-carrier-protein] dehydratase: 104419917.
(8) trans-Hex-2-enoyl-[acp] <=> Hexanoyl-[acp]. Hexanoyl-[acp] + NAD+ <=> trans-Hex-2-enoyl-[acp] + NADH + H+ (R04955, EC 1.3.1.9). Catalysed by enoyl-[acyl-carrier protein] reductase I: 104432956, 104445826. Alternatively: Hexanoyl-[acp] + NADP+ <=> trans-Hex-2-enoyl-[acp] + NADPH + H+ (R04956, EC 1.3.1.10, 1.3.1.-). Catalysed by enoyl-[acyl-carrier protein] reductase I: 104432956, 104445826; mitochondrial enoyl-[acyl-carrier protein] reductase / trans-2-enoyl-CoA reductase: 104432824, 104445446, 120286245.
(9) Hexanoyl-[acp] + Malonyl-[acyl-carrier protein] <=> 3-Oxooctanoyl-[acp]. Hexanoyl-[acp] + Malonyl-[acyl-carrier protein] <=> 3-Oxooctanoyl-[acp] + CO2 + Acyl-carrier protein (R04957, EC 2.3.1.179). Catalysed by 3-oxoacyl-[acyl-carrier-protein] synthase II: 104424701, 104436391, 104438006, 104440798, 104441672.
(10) 3-Oxooctanoyl-[acp] <=> (3R)-3-Hydroxyoctanoyl-[acyl-carrier protein]. (3R)-3-Hydroxyoctanoyl-[acyl-carrier protein] + NADP+ <=> 3-Oxooctanoyl-[acp] + NADPH + H+ (R04536, EC 1.1.1.100). Catalysed by 3-oxoacyl-[acyl-carrier protein] reductase: 104415707, 104425252, 104425253, 104425255, 104425256, 104425260, 104433644, 104442820.
(11) (3R)-3-Hydroxyoctanoyl-[acyl-carrier protein] <=> trans-Oct-2-enoyl-[acp]. (3R)-3-Hydroxyoctanoyl-[acyl-carrier protein] <=> trans-Oct-2-enoyl-[acp] + H2O (R04537, EC 4.2.1.59). Catalysed by 3-hydroxyacyl-[acyl-carrier-protein] dehydratase: 104419917.
(12) trans-Oct-2-enoyl-[acp] <=> Octanoyl-[acp]. Octanoyl-[acp] + NAD+ <=> trans-Oct-2-enoyl-[acp] + NADH + H+ (R04958, EC 1.3.1.9). Catalysed by enoyl-[acyl-carrier protein] reductase I: 104432956, 104445826. Alternatively: Octanoyl-[acp] + NADP+ <=> trans-Oct-2-enoyl-[acp] + NADPH + H+ (R04959, EC 1.3.1.10, 1.3.1.-). Catalysed by enoyl-[acyl-carrier protein] reductase I: 104432956, 104445826; mitochondrial enoyl-[acyl-carrier protein] reductase / trans-2-enoyl-CoA reductase: 104432824, 104445446, 120286245.
(13) Octanoyl-[acp] + Malonyl-[acyl-carrier protein] <=> 3-Oxodecanoyl-[acp]. Octanoyl-[acp] + Malonyl-[acyl-carrier protein] <=> 3-Oxodecanoyl-[acp] + CO2 + Acyl-carrier protein (R04960, EC 2.3.1.179). Catalysed by 3-oxoacyl-[acyl-carrier-protein] synthase II: 104424701, 104436391, 104438006, 104440798, 104441672.
(14) 3-Oxodecanoyl-[acp] <=> (3R)-3-Hydroxydecanoyl-[acyl-carrier protein]. (3R)-3-Hydroxydecanoyl-[acyl-carrier protein] + NADP+ <=> 3-Oxodecanoyl-[acp] + NADPH (R04534, EC 1.1.1.100). Catalysed by 3-oxoacyl-[acyl-carrier protein] reductase: 104415707, 104425252, 104425253, 104425255, 104425256, 104425260, 104433644, 104442820.
(15) (3R)-3-Hydroxydecanoyl-[acyl-carrier protein] <=> trans-Dec-2-enoyl-[acp]. (3R)-3-Hydroxydecanoyl-[acyl-carrier protein] <=> trans-Dec-2-enoyl-[acp] + H2O (R04535, EC 4.2.1.59). Catalysed by 3-hydroxyacyl-[acyl-carrier-protein] dehydratase: 104419917.
(16) trans-Dec-2-enoyl-[acp] <=> Decanoyl-[acp]. Decanoyl-[acp] + NAD+ <=> trans-Dec-2-enoyl-[acp] + NADH + H+ (R04961, EC 1.3.1.9). Catalysed by enoyl-[acyl-carrier protein] reductase I: 104432956, 104445826. Alternatively: Decanoyl-[acp] + NADP+ <=> trans-Dec-2-enoyl-[acp] + NADPH + H+ (R04962, EC 1.3.1.10, 1.3.1.-). Catalysed by enoyl-[acyl-carrier protein] reductase I: 104432956, 104445826; mitochondrial enoyl-[acyl-carrier protein] reductase / trans-2-enoyl-CoA reductase: 104432824, 104445446, 120286245.
(17) Decanoyl-[acp] + Malonyl-[acyl-carrier protein] <=> 3-Oxododecanoyl-[acp]. Decanoyl-[acp] + Malonyl-[acyl-carrier protein] <=> 3-Oxododecanoyl-[acp] + CO2 + Acyl-carrier protein (R04963, EC 2.3.1.179). Catalysed by 3-oxoacyl-[acyl-carrier-protein] synthase II: 104424701, 104436391, 104438006, 104440798, 104441672.
(18) 3-Oxododecanoyl-[acp] <=> (3R)-3-Hydroxydodecanoyl-[acyl-carrier protein]. (3R)-3-Hydroxydodecanoyl-[acyl-carrier protein] + NADP+ <=> 3-Oxododecanoyl-[acp] + NADPH + H+ (R04964, EC 1.1.1.100). Catalysed by 3-oxoacyl-[acyl-carrier protein] reductase: 104415707, 104425252, 104425253, 104425255, 104425256, 104425260, 104433644, 104442820.
(19) (3R)-3-Hydroxydodecanoyl-[acyl-carrier protein] <=> trans-Dodec-2-enoyl-[acp]. (3R)-3-Hydroxydodecanoyl-[acyl-carrier protein] <=> trans-Dodec-2-enoyl-[acp] + H2O (R04965, EC 4.2.1.59). Catalysed by 3-hydroxyacyl-[acyl-carrier-protein] dehydratase: 104419917.
(20) trans-Dodec-2-enoyl-[acp] <=> Dodecanoyl-[acyl-carrier protein]. Dodecanoyl-[acyl-carrier protein] + NAD+ <=> trans-Dodec-2-enoyl-[acp] + NADH + H+ (R04724, EC 1.3.1.9). Catalysed by enoyl-[acyl-carrier protein] reductase I: 104432956, 104445826. Alternatively: Dodecanoyl-[acyl-carrier protein] + NADP+ <=> trans-Dodec-2-enoyl-[acp] + NADPH + H+ (R04725, EC 1.3.1.10, 1.3.1.-). Catalysed by enoyl-[acyl-carrier protein] reductase I: 104432956, 104445826; mitochondrial enoyl-[acyl-carrier protein] reductase / trans-2-enoyl-CoA reductase: 104432824, 104445446, 120286245.
(21) Dodecanoyl-[acyl-carrier protein] + Malonyl-[acyl-carrier protein] <=> 3-Oxotetradecanoyl-[acp]. Dodecanoyl-[acyl-carrier protein] + Malonyl-[acyl-carrier protein] <=> 3-Oxotetradecanoyl-[acp] + CO2 + Acyl-carrier protein (R04726, EC 2.3.1.179). Catalysed by 3-oxoacyl-[acyl-carrier-protein] synthase II: 104424701, 104436391, 104438006, 104440798, 104441672.
(22) 3-Oxotetradecanoyl-[acp] <=> (3R)-3-Hydroxytetradecanoyl-[acyl-carrier protein]. (3R)-3-Hydroxytetradecanoyl-[acyl-carrier protein] + NADP+ <=> 3-Oxotetradecanoyl-[acp] + NADPH + H+ (R04566, EC 1.1.1.100). Catalysed by 3-oxoacyl-[acyl-carrier protein] reductase: 104415707, 104425252, 104425253, 104425255, 104425256, 104425260, 104433644, 104442820.
(23) (3R)-3-Hydroxytetradecanoyl-[acyl-carrier protein] <=> trans-Tetradec-2-enoyl-[acp]. (3R)-3-Hydroxytetradecanoyl-[acyl-carrier protein] <=> trans-Tetradec-2-enoyl-[acp] + H2O (R04568, EC 4.2.1.59). Catalysed by 3-hydroxyacyl-[acyl-carrier-protein] dehydratase: 104419917.
(24) trans-Tetradec-2-enoyl-[acp] <=> Tetradecanoyl-[acp]. Tetradecanoyl-[acp] + NAD+ <=> trans-Tetradec-2-enoyl-[acp] + NADH + H+ (R04966, EC 1.3.1.9). Catalysed by enoyl-[acyl-carrier protein] reductase I: 104432956, 104445826. Alternatively: Tetradecanoyl-[acp] + NADP+ <=> trans-Tetradec-2-enoyl-[acp] + NADPH + H+ (R04967, EC 1.3.1.10, 1.3.1.-). Catalysed by enoyl-[acyl-carrier protein] reductase I: 104432956, 104445826; mitochondrial enoyl-[acyl-carrier protein] reductase / trans-2-enoyl-CoA reductase: 104432824, 104445446, 120286245.
(25) Tetradecanoyl-[acp] + Malonyl-[acyl-carrier protein] <=> 3-Oxohexadecanoyl-[acp]. Tetradecanoyl-[acp] + Malonyl-[acyl-carrier protein] <=> 3-Oxohexadecanoyl-[acp] + CO2 + Acyl-carrier protein (R04968, EC 2.3.1.179). Catalysed by 3-oxoacyl-[acyl-carrier-protein] synthase II: 104424701, 104436391, 104438006, 104440798, 104441672.
(26) 3-Oxohexadecanoyl-[acp] <=> (3R)-3-Hydroxypalmitoyl-[acyl-carrier protein]. (3R)-3-Hydroxypalmitoyl-[acyl-carrier protein] + NADP+ <=> 3-Oxohexadecanoyl-[acp] + NADPH + H+ (R04543, EC 1.1.1.100). Catalysed by 3-oxoacyl-[acyl-carrier protein] reductase: 104415707, 104425252, 104425253, 104425255, 104425256, 104425260, 104433644, 104442820.
(27) (3R)-3-Hydroxypalmitoyl-[acyl-carrier protein] <=> trans-Hexadec-2-enoyl-[acp]. (3R)-3-Hydroxypalmitoyl-[acyl-carrier protein] <=> trans-Hexadec-2-enoyl-[acp] + H2O (R04544, EC 4.2.1.59). Catalysed by 3-hydroxyacyl-[acyl-carrier-protein] dehydratase: 104419917.
(28) trans-Hexadec-2-enoyl-[acp] <=> Hexadecanoyl-[acp]. Hexadecanoyl-[acp] + NAD+ <=> trans-Hexadec-2-enoyl-[acp] + NADH + H+ (R04969, EC 1.3.1.9). Catalysed by enoyl-[acyl-carrier protein] reductase I: 104432956, 104445826. Alternatively: Hexadecanoyl-[acp] + NADP+ <=> trans-Hexadec-2-enoyl-[acp] + NADPH + H+ (R04970, EC 1.3.1.10, 1.3.1.-). Catalysed by enoyl-[acyl-carrier protein] reductase I: 104432956, 104445826; mitochondrial enoyl-[acyl-carrier protein] reductase / trans-2-enoyl-CoA reductase: 104432824, 104445446, 120286245.

[beta-Oxidation (module M00087, complete in this genome)]
(1) Palmitoyl-CoA <=> trans-Hexadec-2-enoyl-CoA. Palmitoyl-CoA + FAD <=> trans-Hexadec-2-enoyl-CoA + FADH2 (R01279, EC 1.3.3.6, 1.3.8.7). Catalysed by acyl-CoA oxidase: 104415809, 104421636, 104424967, 104443669, 120287912; acyl-CoA dehydrogenase: 104428294.
(2) trans-Hexadec-2-enoyl-CoA <=> (S)-3-Hydroxyhexadecanoyl-CoA. (S)-3-Hydroxyhexadecanoyl-CoA <=> trans-Hexadec-2-enoyl-CoA + H2O (R04738, EC 4.2.1.17). Catalysed by enoyl-CoA hydratase: 104452421; enoyl-CoA hydratase/3-hydroxyacyl-CoA dehydrogenase: 104415161, 104428598, 104436741, 104439158, 120286185.
(3) (S)-3-Hydroxyhexadecanoyl-CoA <=> 3-Oxopalmitoyl-CoA. (S)-3-Hydroxyhexadecanoyl-CoA + NAD+ <=> 3-Oxopalmitoyl-CoA + NADH + H+ (R04737, EC 1.1.1.211, 1.1.1.35). Catalysed by enoyl-CoA hydratase/3-hydroxyacyl-CoA dehydrogenase: 104415161, 104428598, 104436741, 104439158, 120286185.
(4) 3-Oxopalmitoyl-CoA <=> Tetradecanoyl-CoA + Acetyl-CoA. Tetradecanoyl-CoA + Acetyl-CoA <=> CoA + 3-Oxopalmitoyl-CoA (R03991, EC 2.3.1.16). Catalysed by acetyl-CoA acyltransferase 1: 104426874, 104456056.
(5) Tetradecanoyl-CoA <=> trans-Tetradec-2-enoyl-CoA. Tetradecanoyl-CoA + FAD <=> trans-Tetradec-2-enoyl-CoA + FADH2 (R03990, EC 1.3.3.6, 1.3.8.7). Catalysed by acyl-CoA oxidase: 104415809, 104421636, 104424967, 104443669, 120287912; acyl-CoA dehydrogenase: 104428294.
(6) trans-Tetradec-2-enoyl-CoA <=> (S)-3-Hydroxytetradecanoyl-CoA. (S)-3-Hydroxytetradecanoyl-CoA <=> trans-Tetradec-2-enoyl-CoA + H2O (R04740, EC 4.2.1.17). Catalysed by enoyl-CoA hydratase: 104452421; enoyl-CoA hydratase/3-hydroxyacyl-CoA dehydrogenase: 104415161, 104428598, 104436741, 104439158, 120286185.
(7) (S)-3-Hydroxytetradecanoyl-CoA <=> 3-Oxotetradecanoyl-CoA. (S)-3-Hydroxytetradecanoyl-CoA + NAD+ <=> 3-Oxotetradecanoyl-CoA + NADH (R04739, EC 1.1.1.211, 1.1.1.35). Catalysed by enoyl-CoA hydratase/3-hydroxyacyl-CoA dehydrogenase: 104415161, 104428598, 104436741, 104439158, 120286185.
(8) 3-Oxotetradecanoyl-CoA <=> Lauroyl-CoA + Acetyl-CoA. Lauroyl-CoA + Acetyl-CoA <=> CoA + 3-Oxotetradecanoyl-CoA (R03858, EC 2.3.1.16). Catalysed by acetyl-CoA acyltransferase 1: 104426874, 104456056.
(9) Lauroyl-CoA <=> 2-trans-Dodecenoyl-CoA. Lauroyl-CoA + FAD <=> 2-trans-Dodecenoyl-CoA + FADH2 (R03857, EC 1.3.3.6, 1.3.8.7). Catalysed by acyl-CoA oxidase: 104415809, 104421636, 104424967, 104443669, 120287912; acyl-CoA dehydrogenase: 104428294.
(10) 2-trans-Dodecenoyl-CoA <=> (S)-3-Hydroxydodecanoyl-CoA. (S)-3-Hydroxydodecanoyl-CoA <=> 2-trans-Dodecenoyl-CoA + H2O (R04170, EC 4.2.1.17). Catalysed by enoyl-CoA hydratase: 104452421; enoyl-CoA hydratase/3-hydroxyacyl-CoA dehydrogenase: 104415161, 104428598, 104436741, 104439158, 120286185.
(11) (S)-3-Hydroxydodecanoyl-CoA <=> 3-Oxododecanoyl-CoA. (S)-3-Hydroxydodecanoyl-CoA + NAD+ <=> 3-Oxododecanoyl-CoA + NADH + H+ (R04741, EC 1.1.1.211, 1.1.1.35). Catalysed by enoyl-CoA hydratase/3-hydroxyacyl-CoA dehydrogenase: 104415161, 104428598, 104436741, 104439158, 120286185.
(12) 3-Oxododecanoyl-CoA <=> Decanoyl-CoA + Acetyl-CoA. Decanoyl-CoA + Acetyl-CoA <=> CoA + 3-Oxododecanoyl-CoA (R04742, EC 2.3.1.16). Catalysed by acetyl-CoA acyltransferase 1: 104426874, 104456056.
(13) Decanoyl-CoA <=> trans-Dec-2-enoyl-CoA. Decanoyl-CoA + FAD <=> trans-Dec-2-enoyl-CoA + FADH2 (R04754, EC 1.3.3.6, 1.3.8.7). Catalysed by acyl-CoA oxidase: 104415809, 104421636, 104424967, 104443669, 120287912; acyl-CoA dehydrogenase: 104428294.
(14) trans-Dec-2-enoyl-CoA <=> (S)-Hydroxydecanoyl-CoA. (S)-Hydroxydecanoyl-CoA <=> trans-Dec-2-enoyl-CoA + H2O (R04744, EC 4.2.1.17). Catalysed by enoyl-CoA hydratase: 104452421; enoyl-CoA hydratase/3-hydroxyacyl-CoA dehydrogenase: 104415161, 104428598, 104436741, 104439158, 120286185.
(15) (S)-Hydroxydecanoyl-CoA <=> 3-Oxodecanoyl-CoA. (S)-Hydroxydecanoyl-CoA + NAD+ <=> 3-Oxodecanoyl-CoA + NADH + H+ (R04743, EC 1.1.1.211, 1.1.1.35). Catalysed by enoyl-CoA hydratase/3-hydroxyacyl-CoA dehydrogenase: 104415161, 104428598, 104436741, 104439158, 120286185.
(16) 3-Oxodecanoyl-CoA <=> Octanoyl-CoA + Acetyl-CoA. Octanoyl-CoA + Acetyl-CoA <=> CoA + 3-Oxodecanoyl-CoA (R03778, EC 2.3.1.16). Catalysed by acetyl-CoA acyltransferase 1: 104426874, 104456056.
(17) Octanoyl-CoA <=> trans-Oct-2-enoyl-CoA. Octanoyl-CoA + FAD <=> trans-Oct-2-enoyl-CoA + FADH2 (R03777, EC 1.3.3.6, 1.3.8.7). Catalysed by acyl-CoA oxidase: 104415809, 104421636, 104424967, 104443669, 120287912; acyl-CoA dehydrogenase: 104428294.
(18) trans-Oct-2-enoyl-CoA <=> (S)-3-Hydroxyoctanoyl-CoA. (S)-3-Hydroxyoctanoyl-CoA <=> trans-Oct-2-enoyl-CoA + H2O (R04746, EC 4.2.1.17). Catalysed by enoyl-CoA hydratase: 104452421; enoyl-CoA hydratase/3-hydroxyacyl-CoA dehydrogenase: 104415161, 104428598, 104436741, 104439158, 120286185.
(19) (S)-3-Hydroxyoctanoyl-CoA <=> 3-Oxooctanoyl-CoA. (S)-3-Hydroxyoctanoyl-CoA + NAD+ <=> 3-Oxooctanoyl-CoA + NADH + H+ (R04745, EC 1.1.1.211, 1.1.1.35). Catalysed by enoyl-CoA hydratase/3-hydroxyacyl-CoA dehydrogenase: 104415161, 104428598, 104436741, 104439158, 120286185.
(20) 3-Oxooctanoyl-CoA <=> Hexanoyl-CoA + Acetyl-CoA. Hexanoyl-CoA + Acetyl-CoA <=> CoA + 3-Oxooctanoyl-CoA (R04747, EC 2.3.1.16). Catalysed by acetyl-CoA acyltransferase 1: 104426874, 104456056.
(21) Hexanoyl-CoA <=> trans-Hex-2-enoyl-CoA. Hexanoyl-CoA + FAD <=> trans-Hex-2-enoyl-CoA + FADH2 (R04751, EC 1.3.3.6, 1.3.8.7). Catalysed by acyl-CoA oxidase: 104415809, 104421636, 104424967, 104443669, 120287912; acyl-CoA dehydrogenase: 104428294.
(22) trans-Hex-2-enoyl-CoA <=> (S)-Hydroxyhexanoyl-CoA. (S)-Hydroxyhexanoyl-CoA <=> trans-Hex-2-enoyl-CoA + H2O (R04749, EC 4.2.1.17). Catalysed by enoyl-CoA hydratase: 104452421; enoyl-CoA hydratase/3-hydroxyacyl-CoA dehydrogenase: 104415161, 104428598, 104436741, 104439158, 120286185.
(23) (S)-Hydroxyhexanoyl-CoA <=> 3-Oxohexanoyl-CoA. (S)-Hydroxyhexanoyl-CoA + NAD+ <=> 3-Oxohexanoyl-CoA + NADH + H+ (R04748, EC 1.1.1.211, 1.1.1.35). Catalysed by enoyl-CoA hydratase/3-hydroxyacyl-CoA dehydrogenase: 104415161, 104428598, 104436741, 104439158, 120286185.
(24) 3-Oxohexanoyl-CoA <=> Butanoyl-CoA + Acetyl-CoA. Acetyl-CoA + Butanoyl-CoA <=> CoA + 3-Oxohexanoyl-CoA (R01177, EC 2.3.1.16, 2.3.1.9). Catalysed by acetyl-CoA C-acetyltransferase: 104428137, 104456583; acetyl-CoA acyltransferase 1: 104426874, 104456056.
(25) Butanoyl-CoA <=> Crotonoyl-CoA. Butanoyl-CoA + FAD <=> FADH2 + Crotonoyl-CoA (R01175, EC 1.3.3.6, 1.3.8.7). Catalysed by acyl-CoA oxidase: 104415809, 104421636, 104424967, 104443669, 120287912; acyl-CoA dehydrogenase: 104428294.
(26) Crotonoyl-CoA <=> (S)-3-Hydroxybutanoyl-CoA. (S)-3-Hydroxybutanoyl-CoA <=> Crotonoyl-CoA + H2O (R03026, EC 4.2.1.17). Catalysed by enoyl-CoA hydratase: 104452421; enoyl-CoA hydratase/3-hydroxyacyl-CoA dehydrogenase: 104415161, 104428598, 104436741, 104439158, 120286185.
(27) (S)-3-Hydroxybutanoyl-CoA <=> Acetoacetyl-CoA. (S)-3-Hydroxybutanoyl-CoA + NAD+ <=> Acetoacetyl-CoA + NADH + H+ (R01975, EC 1.1.1.35). Catalysed by enoyl-CoA hydratase/3-hydroxyacyl-CoA dehydrogenase: 104415161, 104428598, 104436741, 104439158, 120286185.
(28) Acetoacetyl-CoA <=> Acetyl-CoA. 2 Acetyl-CoA <=> CoA + Acetoacetyl-CoA (R00238, EC 2.3.1.16, 2.3.1.9). Catalysed by acetyl-CoA C-acetyltransferase: 104428137, 104456583; acetyl-CoA acyltransferase 1: 104426874, 104456056.

[Phytosterol biosynthesis, squalene 2,3-epoxide => campesterol/sitosterol (module M00917, complete in this genome)]
(1) (S)-2,3-Epoxysqualene <=> Cycloartenol (R03200, EC 5.4.99.8). Catalysed by cycloartenol synthase: 104437296, 104452901, 104454600, 104455962.
(2) Cycloartenol <=> 24-Methylidenecycloartanol. Cycloartenol + S-Adenosyl-L-methionine <=> 24-Methylidenecycloartanol + S-Adenosyl-L-homocysteine (R07481, EC 2.1.1.41). Catalysed by sterol 24-C-methyltransferase: 104454605, 104454641, 104454642, 104455966.
(3) 24-Methylidenecycloartanol <=> 3beta-Hydroxy-4beta,14alpha-dimethyl-9beta,19-cyclo-5alpha-ergost-24(24(1))-en-4alpha-carboxylate. 24-Methylidenecycloartanol + 6 Ferrocytochrome b5 + 3 Oxygen + 6 H+ <=> 3beta-Hydroxy-4beta,14alpha-dimethyl-9beta,19-cyclo-5alpha-ergost-24(24(1))-en-4alpha-carboxylate + 6 Ferricytochrome b5 + 4 H2O (R12377, EC 1.14.18.10). Catalysed by plant 4,4-dimethylsterol C-4alpha-methyl-monooxygenase: 104441851, 104443730.
(4) 3beta-Hydroxy-4beta,14alpha-dimethyl-9beta,19-cyclo-5alpha-ergost-24(24(1))-en-4alpha-carboxylate <=> Cycloeucalenone. 3beta-Hydroxy-4beta,14alpha-dimethyl-9beta,19-cyclo-5alpha-ergost-24(24(1))-en-4alpha-carboxylate + NAD+ <=> Cycloeucalenone + NADH + CO2 + H+ (R12371, EC 1.1.1.418). Catalysed by plant 3beta-hydroxysteroid-4alpha-carboxylate 3-dehydrogenase: 104435786, 104436360.
(5) Cycloeucalenone <=> Cycloeucalenol. Reaction R12399. No gene is listed for this step.
(6) Cycloeucalenol <=> Obtusifoliol (R03775, EC 5.5.1.9). Catalysed by cycloeucalenol cycloisomerase: 104426171, 120286014.
(7) Obtusifoliol <=> 4alpha-Methyl-5alpha-ergosta-8,14,24(28)-trien-3beta-ol. Obtusifoliol + 3 [Reduced NADPH---hemoprotein reductase] + 3 Oxygen <=> 4alpha-Methyl-5alpha-ergosta-8,14,24(28)-trien-3beta-ol + Formate + 3 [Oxidized NADPH---hemoprotein reductase] + 4 H2O (R05731, EC 1.14.14.154). Catalysed by sterol 14alpha-demethylase: 104433736.
(8) 4alpha-Methyl-5alpha-ergosta-8,14,24(28)-trien-3beta-ol <=> 4alpha-Methylfecosterol. 4alpha-Methyl-5alpha-ergosta-8,14,24(28)-trien-3beta-ol + NADPH + H+ <=> 4alpha-Methylfecosterol + NADP+ (R07483, EC 1.3.1.70). Catalysed by Delta14-sterol reductase: 104438487, 104443743.
(9) 4alpha-Methylfecosterol <=> 24-Methylenelophenol (R07484, EC 5.3.3.5). Catalysed by cholestenol Delta-isomerase: 104422216.
(10) 24-Methylenelophenol <=> 24-Ethylidenelophenol. S-Adenosyl-L-methionine + 24-Methylenelophenol <=> S-Adenosyl-L-homocysteine + 24-Ethylidenelophenol (R05776, EC 2.1.1.143). Catalysed by 24-methylenesterol C-methyltransferase: 104448882.
(11) 24-Ethylidenelophenol <=> 4alpha-Carboxy-stigmasta-7,24(24(1))-dien-3beta-ol. 24-Ethylidenelophenol + 6 Ferrocytochrome b5 + 3 Oxygen + 6 H+ <=> 4alpha-Carboxy-stigmasta-7,24(24(1))-dien-3beta-ol + 6 Ferricytochrome b5 + 4 H2O (R12379, EC 1.14.18.11). Catalysed by plant 4alpha-monomethylsterol monooxygenase: 104422462.
(12) 4alpha-Carboxy-stigmasta-7,24(24(1))-dien-3beta-ol <=> Avenastenone. 4alpha-Carboxy-stigmasta-7,24(24(1))-dien-3beta-ol + NAD+ <=> Avenastenone + NADH + CO2 + H+ (R12376, EC 1.1.1.418). Catalysed by plant 3beta-hydroxysteroid-4alpha-carboxylate 3-dehydrogenase: 104435786, 104436360.
(13) Avenastenone <=> Delta7-Avenasterol. Reaction R12401. No gene is listed for this step.
(14) Delta7-Avenasterol <=> 5-Dehydroavenasterol. Delta7-Avenasterol + 2 Ferrocytochrome b5 + Oxygen + 2 H+ <=> 5-Dehydroavenasterol + 2 Ferricytochrome b5 + 2 H2O (R07486, EC 1.14.19.20). Catalysed by Delta7-sterol 5-desaturase: 104422113.
(15) 5-Dehydroavenasterol <=> Isofucosterol (R07487, EC 1.3.1.21). Catalysed by 7-dehydrocholesterol reductase: 104450695.
(16) Isofucosterol <=> beta-Sitosterol. Isofucosterol + NADPH + H+ <=> beta-Sitosterol + NADP+ (R07488, EC 1.3.1.-). Catalysed by Delta24-sterol reductase: 104421584.
(17) From the product of step 9: 24-Methylenelophenol <=> 3beta-Hydroxyergosta-7,24(24(1))-dien-4alpha-carboxylate. 24-Methylenelophenol + 6 Ferrocytochrome b5 + 3 Oxygen + 6 H+ <=> 3beta-Hydroxyergosta-7,24(24(1))-dien-4alpha-carboxylate + 6 Ferricytochrome b5 + 4 H2O (R12378, EC 1.14.18.11). Catalysed by plant 4alpha-monomethylsterol monooxygenase: 104422462.
(18) 3beta-Hydroxyergosta-7,24(24(1))-dien-4alpha-carboxylate <=> Episterone. 3beta-Hydroxyergosta-7,24(24(1))-dien-4alpha-carboxylate + NAD+ <=> Episterone + NADH + CO2 + H+ (R12375, EC 1.1.1.418). Catalysed by plant 3beta-hydroxysteroid-4alpha-carboxylate 3-dehydrogenase: 104435786, 104436360.
(19) Episterone <=> Episterol. Reaction R12400. No gene is listed for this step.
(20) Episterol <=> 5-Dehydroepisterol. Episterol + 2 Ferrocytochrome b5 + Oxygen + 2 H+ <=> 5-Dehydroepisterol + 2 Ferricytochrome b5 + 2 H2O (R07491, EC 1.14.19.20). Catalysed by Delta7-sterol 5-desaturase: 104422113.
(21) 5-Dehydroepisterol <=> 24-Methylenecholesterol (R07492, EC 1.3.1.21). Catalysed by 7-dehydrocholesterol reductase: 104450695.
(22) 24-Methylenecholesterol <=> Campesterol. 24-Methylenecholesterol + NADPH + H+ <=> Campesterol + NADP+ (R07493, EC 1.3.1.-). Catalysed by Delta24-sterol reductase: 104421584.

[Jasmonic acid biosynthesis (module M00113, complete in this genome)]
(1) (9Z,12Z,15Z)-Octadecatrienoic acid <=> 13(S)-HPOT. (9Z,12Z,15Z)-Octadecatrienoic acid + Oxygen <=> 13(S)-HPOT (R07869, EC 1.13.11.12). Catalysed by lipoxygenase: 104415702, 104421559, 104421561, 104421562, 104421563, 104422979, 104423496, 104423499, 104430084, 104456477.
(2) 13(S)-HPOT <=> (9Z,15Z)-(13S)-12,13-Epoxyoctadeca-9,11,15-trienoic acid. 13(S)-HPOT <=> (9Z,15Z)-(13S)-12,13-Epoxyoctadeca-9,11,15-trienoic acid + H2O (R07863, EC 4.2.1.92). Catalysed by hydroperoxide dehydratase: 104448700, 104452664, 104452665, 104452666, 104452667, 104453246, 104454959, 104454962, 104455403, 108960799.
(3) (9Z,15Z)-(13S)-12,13-Epoxyoctadeca-9,11,15-trienoic acid <=> (9S,13S,15Z)-12-Oxophyto-10,15-dienoate (R03402, EC 5.3.99.6). Catalysed by allene oxide cyclase: 104433300.
(4) (9S,13S,15Z)-12-Oxophyto-10,15-dienoate <=> (9S,13S,15Z)-12-Oxo-10,11-dihydrophyto-15-enoate. (9S,13S,15Z)-12-Oxo-10,11-dihydrophyto-15-enoate + NADP+ <=> (9S,13S,15Z)-12-Oxophyto-10,15-dienoate + NADPH + H+ (R03401, EC 1.3.1.42). Catalysed by 12-oxophytodienoic acid reductase: 104420015, 104430392, 104431467, 104436425, 104438134, 104438135, 104438136, 104438137, 104438140, 104438142, 104438143, 104440226, 104440230, 104449805, 120286887, 120292004.
(5) (9S,13S,15Z)-12-Oxo-10,11-dihydrophyto-15-enoate <=> OPC8-CoA. ATP + (9S,13S,15Z)-12-Oxo-10,11-dihydrophyto-15-enoate + CoA <=> AMP + Diphosphate + OPC8-CoA (R07887, EC 6.2.1.-). Catalysed by OPC-8:0 CoA ligase 1: 104430703, 104450305, 104455810, 104455847.
(6) OPC8-CoA <=> trans-2-Enoyl-OPC8-CoA. OPC8-CoA + FAD <=> trans-2-Enoyl-OPC8-CoA + FADH2 (R07888, EC 1.3.3.6). Catalysed by acyl-CoA oxidase: 104415809, 104421636, 104424967, 104443669, 120287912.
(7) trans-2-Enoyl-OPC8-CoA => 3-Oxo-OPC8-CoA. 3-Hydroxy-OPC8-CoA <=> trans-2-Enoyl-OPC8-CoA + H2O (R07889, EC 4.2.1.17). Catalysed by enoyl-CoA hydratase/3-hydroxyacyl-CoA dehydrogenase: 104415161, 104428598, 104436741, 104439158, 120286185. Alternatively: 3-Hydroxy-OPC8-CoA + NAD+ <=> 3-Oxo-OPC8-CoA + NADH + H+ (R07890, EC 1.1.1.211, 1.1.1.35). Catalysed by enoyl-CoA hydratase/3-hydroxyacyl-CoA dehydrogenase: 104415161, 104428598, 104436741, 104439158, 120286185.
(8) 3-Oxo-OPC8-CoA <=> OPC6-CoA. OPC6-CoA + Acetyl-CoA <=> CoA + 3-Oxo-OPC8-CoA (R07891, EC 2.3.1.16). Catalysed by acetyl-CoA acyltransferase 1: 104426874, 104456056.
(9) OPC6-CoA <=> trans-2-Enoyl-OPC6-CoA. OPC6-CoA + FAD <=> trans-2-Enoyl-OPC6-CoA + FADH2 (R07892, EC 1.3.3.6). Catalysed by acyl-CoA oxidase: 104415809, 104421636, 104424967, 104443669, 120287912.
(10) trans-2-Enoyl-OPC6-CoA => 3-Oxo-OPC6-CoA. 3-Hydroxy-OPC6-CoA <=> trans-2-Enoyl-OPC6-CoA + H2O (R07893, EC 4.2.1.17). Catalysed by enoyl-CoA hydratase/3-hydroxyacyl-CoA dehydrogenase: 104415161, 104428598, 104436741, 104439158, 120286185. Alternatively: 3-Hydroxy-OPC6-CoA + NAD+ <=> 3-Oxo-OPC6-CoA + NADH + H+ (R07894, EC 1.1.1.211, 1.1.1.35). Catalysed by enoyl-CoA hydratase/3-hydroxyacyl-CoA dehydrogenase: 104415161, 104428598, 104436741, 104439158, 120286185.
(11) 3-Oxo-OPC6-CoA <=> OPC4-CoA. OPC4-CoA + Acetyl-CoA <=> CoA + 3-Oxo-OPC6-CoA (R07895, EC 2.3.1.16). Catalysed by acetyl-CoA acyltransferase 1: 104426874, 104456056.
(12) OPC4-CoA <=> trans-2-Enoyl-OPC4-CoA. OPC4-CoA + FAD <=> trans-2-Enoyl-OPC4-CoA + FADH2 (R07896, EC 1.3.3.6). Catalysed by acyl-CoA oxidase: 104415809, 104421636, 104424967, 104443669, 120287912.
(13) trans-2-Enoyl-OPC4-CoA => 3-Oxo-OPC4-CoA. 3-Hydroxy-OPC4-CoA <=> trans-2-Enoyl-OPC4-CoA + H2O (R07897, EC 4.2.1.17). Catalysed by enoyl-CoA hydratase/3-hydroxyacyl-CoA dehydrogenase: 104415161, 104428598, 104436741, 104439158, 120286185. Alternatively: 3-Hydroxy-OPC4-CoA + NAD+ <=> 3-Oxo-OPC4-CoA + NADH + H+ (R07898, EC 1.1.1.211, 1.1.1.35). Catalysed by enoyl-CoA hydratase/3-hydroxyacyl-CoA dehydrogenase: 104415161, 104428598, 104436741, 104439158, 120286185.
(14) 3-Oxo-OPC4-CoA <=> (+)-7-Isojasmonic acid CoA. (+)-7-Isojasmonic acid CoA + Acetyl-CoA <=> CoA + 3-Oxo-OPC4-CoA (R07899, EC 2.3.1.16). Catalysed by acetyl-CoA acyltransferase 1: 104426874, 104456056.
(15) (+)-7-Isojasmonic acid CoA <=> (+)-7-Isojasmonic acid. Reaction R07902. No gene is listed for this step.

[N-glycan precursor biosynthesis (module M00055, complete in this genome)]
(1) Dolichyl phosphate <=> N-Acetyl-D-glucosaminyldiphosphodolichol. UDP-N-acetyl-alpha-D-glucosamine + Dolichyl phosphate <=> UMP + N-Acetyl-D-glucosaminyldiphosphodolichol (R05969, EC 2.7.8.15). Catalysed by UDP-N-acetylglucosamine--dolichyl-phosphate N-acetylglucosaminephosphotransferase: 104444570.
(2) N-Acetyl-D-glucosaminyldiphosphodolichol <=> N,N'-Chitobiosyldiphosphodolichol. UDP-N-acetyl-D-glucosamine + N-Acetyl-D-glucosaminyldiphosphodolichol <=> UDP + N,N'-Chitobiosyldiphosphodolichol (R05970, EC 2.4.1.141). Catalysed by beta-1,4-N-acetylglucosaminyltransferase: 104415539; beta-1,4-N-acetylglucosaminyltransferase: 104444823, 104453368.
(3) N,N'-Chitobiosyldiphosphodolichol <=> (GlcNAc)2 (Man)1 (PP-Dol)1. GDP-D-mannose + N,N'-Chitobiosyldiphosphodolichol <=> GDP + G00003 (R05972, EC 2.4.1.142). Catalysed by beta-1,4-mannosyltransferase: 104448639.
(4) (GlcNAc)2 (Man)1 (PP-Dol)1 <=> (GlcNAc)2 (Man)2 (PP-Dol)1. GDP-D-mannose + G00003 <=> GDP + G00004 (R05973, EC 2.4.1.132). Catalysed by alpha-1,3/alpha-1,6-mannosyltransferase: 104448547.
(5) (GlcNAc)2 (Man)2 (PP-Dol)1 <=> (GlcNAc)2 (Man)3 (PP-Dol)1. GDP-D-mannose + G00004 <=> GDP + G00005 (R06238, EC 2.4.1.257). Catalysed by alpha-1,3/alpha-1,6-mannosyltransferase: 104448547.
(6) (GlcNAc)2 (Man)3 (PP-Dol)1 <=> (GlcNAc)2 (Man)4 (PP-Dol)1. G00005 + GDP-D-mannose <=> G10526 + GDP (R06127, EC 2.4.1.131). Catalysed by alpha-1,2-mannosyltransferase: 104454408.
(7) (GlcNAc)2 (Man)4 (PP-Dol)1 <=> (GlcNAc)2 (Man)5 (PP-Dol)1. G10526 + GDP-D-mannose <=> G00006 + GDP (R06128, EC 2.4.1.131). Catalysed by alpha-1,2-mannosyltransferase: 104454408.
(8) (GlcNAc)2 (Man)5 (PP-Dol)1 <=> (GlcNAc)2 (Man)6 (PP-Dol)1. Dolichyl phosphate D-mannose + G00006 <=> Dolichyl phosphate + G10595 (R06258, EC 2.4.1.258). Catalysed by alpha-1,3-mannosyltransferase: 104456792.
(9) (GlcNAc)2 (Man)6 (PP-Dol)1 <=> (GlcNAc)2 (Man)7 (PP-Dol)1. Dolichyl phosphate D-mannose + G10595 <=> Dolichyl phosphate + G10596 (R06259, EC 2.4.1.259). Catalysed by alpha-1,2-mannosyltransferase: 104448532.
(10) (GlcNAc)2 (Man)7 (PP-Dol)1 <=> (GlcNAc)2 (Man)8 (PP-Dol)1. Dolichyl phosphate D-mannose + G10596 <=> Dolichyl phosphate + G10597 (R06260, EC 2.4.1.260). Catalysed by alpha-1,6-mannosyltransferase: 104444420.
(11) (GlcNAc)2 (Man)8 (PP-Dol)1 <=> (GlcNAc)2 (Man)9 (PP-Dol)1. Dolichyl phosphate D-mannose + G10597 <=> Dolichyl phosphate + G00007 (R06261, EC 2.4.1.261). Catalysed by alpha-1,2-mannosyltransferase: 104448532.
(12) From the substrate of step 1: Dolichyl phosphate <=> Dolichyl beta-D-glucosyl phosphate. UDP-glucose + Dolichyl phosphate <=> UDP + Dolichyl beta-D-glucosyl phosphate (R01005, EC 2.4.1.117). Catalysed by dolichyl-phosphate beta-glucosyltransferase: 104454295.
